# Cardiolipin Biosynthesis CL(18:2(9Z,12Z)/20:3(11Z,14Z,17Z)/22:6(4Z,7Z,10Z,13Z,16Z,19Z)/18:2(9Z,12Z)) (SMP0248210, PW249973)

Organism: Homo sapiens
Category: Metabolic

## Description
Cardiolipin (CL) is an important component of the inner mitochondrial membrane where it constitutes about 20% of the total lipid composition. It is essential for the optimal function of numerous enzymes that are involved in mitochondrial energy metabolism (Wikipedia). Cardiolipin biosynthesis occurs mainly in the mitochondria, but there also exists an alternative synthesis route for CDP-diacylglycerol that takes place in the endoplasmic reticulum. This second route may supplement this pathway. All membrane-localized enzymes are coloured dark green in the image. First, dihydroxyacetone phosphate (or glycerone phosphate) from glycolysis is used by the cytosolic enzyme glycerol-3-phosphate dehydrogenase [NAD(+)] to synthesize sn-glycerol 3-phosphate. Second, the mitochondrial outer membrane enzyme glycerol-3-phosphate acyltransferase esterifies an acyl-group to the sn-1 position of sn-glycerol 3-phosphate to form 1-acyl-sn-glycerol 3-phosphate (lysophosphatidic acid or LPA). Third, the enzyme 1-acyl-sn-glycerol-3-phosphate acyltransferase converts LPA into phosphatidic acid (PA or 1,2-diacyl-sn-glycerol 3-phosphate) by esterifying an acyl-group to the sn-2 position of the glycerol backbone. PA is then transferred to the inner mitochondrial membrane to continue cardiolipin synthesis. Fourth, magnesium-dependent phosphatidate cytidylyltransferase catalyzes the conversion of PA into CDP-diacylglycerol. Fifth, CDP-diacylglycerol--glycerol-3-phosphate 3-phosphatidyltransferase synthesizes phosphatidylglycerophosphate (PGP). Sixth, phosphatidylglycerophosphatase and protein-tyrosine phosphatase dephosphorylates PGP to form phosphatidylglycerol (PG). Last, cardiolipin synthase catalyzes the synthesis of cardiolipin by transferring a phosphatidyl group from a second CDP-diacylglycerol to PG. It requires a divalent metal cation cofactor.

## Reactions among these elements
1. Dihydroxyacetone phosphate + NADH => Glycerol 3-phosphate + NAD; catalyst: Glycerol-3-phosphate dehydrogenase [NAD(+)], cytoplasmic (GPD1)
2. Linoleoyl-CoA + Glycerol 3-phosphate => Coenzyme A + LysoPA(18:2(9Z,12Z)/0:0); catalyst: Glycerol-3-phosphate acyltransferase (GPAM), glycerol-3-phosphate acyltransferase

## Proteins
Glycerol-3-phosphate dehydrogenase [NAD(+)], cytoplasmic (GPD1, P21695); 1-Acyl-sn-glycerol-3-phosphate acyltransferase epsilon (AGPAT5, Q9NUQ2); Phosphatidate cytidylyltransferase 2 (CDS2, O95674); CDP-diacylglycerol--glycerol-3-phosphate 3-phosphatidyltransferase, mitochondrial (PGS1, Q32NB8); Phosphatidylglycerophosphatase and protein-tyrosine phosphatase 1 (PTPMT1, Q8WUK0); Cardiolipin synthase (CRLS1, Q9UJA2); Glycerol-3-phosphate acyltransferase

## Genes in the diagram
GPAM

## Metabolites
CDP-DG(22:6(4Z,7Z,10Z,13Z,16Z,19Z)/18:2(9Z,12Z)); Coenzyme A; Cytidine monophosphate; Cytidine triphosphate; Dihydroxyacetone phosphate; Eicosatrienoyl-CoA; Glycerol 3-phosphate; Hydrogen Ion; Linoleoyl-CoA; LysoPA(18:2(9Z,12Z)/0:0); NAD; NADH; PG(16:0/16:0); Phosphate; Pyrophosphate; Water

## References
PMID 16678169, PMID 21173190, PMID 22409430, PMID 16460752, PMID 24549054, PMID 7772607, PMID 14702039, PMID 17974005